KBase model GCF_000186265.1: Riboflavin metabolism
Organism: Cellulophaga algicola DSM 14237
9 reactions and 6 genes.
The model file names no subsystems; reactions are grouped by the subsystem or pathway that their identifiers have in BiGG, VMH, KEGG or MetaCyc, so a group may be only a fragment of its pathway.

1. D-ribulose 5-phosphate formate-lyase (L-3,4-dihydroxybutan-2-one 4-phosphate-forming) (rxn05040_c0), EC 4.1.99.12
   D-Ribulose5-phosphate -> Formate + H+ + 3-4-dihydroxy-2-butanone4-phosphate  (cytosol)
   Genes: CELAL_RS00800 and CELAL_RS18035

2. 5-amino-6-(D-ribitylamino)uracil butanedionetransferase (rxn03080_c0), EC 2.5.1.78
   4--1-D-Ribitylamino-5-aminouracil + 3-4-dihydroxy-2-butanone4-phosphate <-> 2 H2O + Phosphate + H+ + 6-7-Dimethyl-8--1-D-ribityllumazine  (cytosol)
   Genes: CELAL_RS13805

3. 6,7-Dimethyl-8-(1-D-ribityl)lumazine:6,7-dimethyl-8-(1-D-ribityl)lumazine 2,3-butanediyltransferase (rxn00048_c0), EC 2.5.1.9
   H+ + 2 6-7-Dimethyl-8--1-D-ribityllumazine -> Riboflavin + 4--1-D-Ribitylamino-5-aminouracil  (cytosol)
   Genes: CELAL_RS06670

4. ATP:riboflavin 5'-phosphotransferase (rxn00392_c0), EC 2.7.1.26
   ATP + Riboflavin <-> ADP + FMN + H+  (cytosol)
   Genes: CELAL_RS09405

5. ATP:FMN adenylyltransferase (rxn00122_c0), EC 2.7.7.2
   ATP + FMN -> PPi + FAD  (cytosol)
   Genes: CELAL_RS09405

6. GTP 7,8-8,9-dihydrolase (diphosphate-forming) (rxn00300_c0), EC 3.5.4.25
   3 H2O + GTP -> PPi + Formate + 3 H+ + 2,5-Diamino-6-(5'-phosphoribosylamino)-4-pyrimidineone  (cytosol)
   Genes: CELAL_RS18035

7. 2,5-Diamino-6-hydroxy-4-(5-phosphoribosylamino)-pyrimidine 2-aminohydrolase (rxn02475_c0), EC 3.5.4.26
   H2O + H+ + 2,5-Diamino-6-(5'-phosphoribosylamino)-4-pyrimidineone -> NH3 + 5-Amino-6--5-phosphoribosylaminouracil  (cytosol)
   Genes: CELAL_RS21230

8. 5-amino-6-(5-phosphoribitylamino)uracil:NADP+ 1'-oxidoreductase (rxn02474_c0), EC 1.1.1.193
   NADP + 5-Amino-6--5-phosphoribitylaminouracil <-> NADPH + H+ + 5-Amino-6--5-phosphoribosylaminouracil  (cytosol)
   Genes: CELAL_RS21230

9. pyrimidine phosphatase (rxn05039_c0), EC 3.1.3.-, 3.1.3.104
   H2O + 5-Amino-6--5-phosphoribitylaminouracil -> Phosphate + 4--1-D-Ribitylamino-5-aminouracil  (cytosol)